AGORA2 Campylobacter coli LMG 23336: Tryptophan metabolism
Organism: Campylobacter coli LMG 23336
13 reactions and 19 genes.

reaction | equation | compartment | EC | gene rule | PMID
AMCOXO: 2-Aminomuconate Reductase | 2-aminomuconate(2-) + H2O + H+ + NADPH -> 2-oxoadipate(2-) + NADP+ + Ammonium | cytosol | 1.5.1.- | FOC43_RS00105 [WP_002779346.1] | -
ANS: anthranilate synthase | chorismate + L-glutamine -> anthranilate + L-glutamate + H+ + Pyruvate | cytosol | 4.1.3.27 | 887303.3.113_1.peg or 887303.3.114_2_5.peg | -
ANPRT: anthranilate phosphoribosyltransferase | anthranilate + 5-Phospho-alpha-D-ribose 1-diphosphate -> Diphosphate + N-(5-Phospho-D-ribosyl)anthranilate | cytosol | 2.4.2.18 | 887303.3.114_2_5.peg | -
PRAI: phosphoribosylanthranilate isomerase | N-(5-Phospho-D-ribosyl)anthranilate <-> 1-(2-Carboxyphenylamino)-1-deoxy-D-ribulose 5-phosphate | cytosol | 5.3.1.24 | 887303.3.115_6.peg | -
IGPS: indole-3-glycerol-phosphate synthase | 1-(2-Carboxyphenylamino)-1-deoxy-D-ribulose 5-phosphate + H+ -> C-(3-Indolyl)-glycerol 3-phosphate + CO2 + H2O | cytosol | 4.1.1.48 | 887303.3.654_9.peg | -
TRPS1: tryptophan synthase (indoleglycerol phosphate) | C-(3-Indolyl)-glycerol 3-phosphate + L-serine -> Glyceraldehyde 3-phosphate + H2O + L-tryptophan | cytosol | 4.2.1.20 | 887303.3.116_11.peg or 887303.3.117_10.peg | -
TRPS3r: (1S,2R)-1-C-(indol-3-yl)glycerol 3-phosphate | C-(3-Indolyl)-glycerol 3-phosphate <-> Glyceraldehyde 3-phosphate + Indole | cytosol | 4.2.1.20 | (CCO76_RS07945 and CCO76_RS07940) or CCO76_RS03275 | -
TRPS2: tryptophan synthase (indole) | Indole + L-serine -> H2O + L-tryptophan | cytosol | 4.2.1.122, 4.2.1.20 | (CCO76_RS07945 and CCO76_RS07940) or CCO76_RS03275 | -
ANS2: anthranilate synthase 2 | chorismate + Ammonium -> anthranilate + H2O + H+ + Pyruvate | cytosol | 4.1.3.27 | (CCO76_RS07955 and CCO76_RS07960) or (prpB [WP_002778052.1] or CCO76_RS01855) | -
FEDHPNTOR: 5-(2-Formylethyl)-4,6-dihydroxypicolinate: NADP+ Oxidoreductase | 5-(beta-Formylethyl)-4,6-dihydroxypicolinate + H2O + NADP+ <-> 5-(beta-Carboxyethyl)-4,6-dihydroxypicolinate + 2 H+ + NADPH | cytosol | - | FOC43_RS02545 [WP_002779054.1] or CCO76_RS04210 | -
FEDHPOR: 5-(2-Formylethyl)-4,6-dihydroxypicolinate: NAD+ Oxidoreductase | 5-(beta-Formylethyl)-4,6-dihydroxypicolinate + H2O + NAD+ <-> 5-(beta-Carboxyethyl)-4,6-dihydroxypicolinate + 2 H+ + NADH | cytosol | - | FOC43_RS02545 [WP_002779054.1] or CCO76_RS04210 | -
HMR_4227: Catalase | 2 3-hydroxyanthranilate + 4 O2 -> Cinnavalininate + 2 Hydrogen peroxide + 4 H+ + 2 superoxide | cytosol | 1.11.1.6 | CCO76_RS07345 or WP_002829465.1 | -
PCLAD: Picolinic Acid Decarboxylase | cis,cis-2-amino-3-(3-oxoprop-1-enyl)but-2-enedioate + H+ -> 2-aminomuconate 6-semialdehyde(1-) + CO2 | cytosol | 4.1.1.45 | pckA [WP_002779616.1] | -